Cardiolipin Biosynthesis CL(10:0/12:0/15:0/i-16:0) (SMP0176537, PW178229)

Organism: Homo sapiens
Category: Metabolic

Summary
Cardiolipin (CL) is an important component of the inner mitochondrial membrane where it constitutes about 20% of the total lipid composition. It is essential for the optimal function of numerous enzymes that are involved in mitochondrial energy metabolism (Wikipedia). Cardiolipin biosynthesis occurs mainly in the mitochondria, but there also exists an alternative synthesis route for CDP-diacylglycerol that takes place in the endoplasmic reticulum. This second route may supplement this pathway. All membrane-localized enzymes are coloured dark green in the image. First, dihydroxyacetone phosphate (or glycerone phosphate) from glycolysis is used by the cytosolic enzyme glycerol-3-phosphate dehydrogenase [NAD(+)] to synthesize sn-glycerol 3-phosphate. Second, the mitochondrial outer membrane enzyme glycerol-3-phosphate acyltransferase esterifies an acyl-group to the sn-1 position of sn-glycerol 3-phosphate to form 1-acyl-sn-glycerol 3-phosphate (lysophosphatidic acid or LPA). Third, the enzyme 1-acyl-sn-glycerol-3-phosphate acyltransferase converts LPA into phosphatidic acid (PA or 1,2-diacyl-sn-glycerol 3-phosphate) by esterifying an acyl-group to the sn-2 position of the glycerol backbone. PA is then transferred to the inner mitochondrial membrane to continue cardiolipin synthesis. Fourth, magnesium-dependent phosphatidate cytidylyltransferase catalyzes the conversion of PA into CDP-diacylglycerol. Fifth, CDP-diacylglycerol--glycerol-3-phosphate 3-phosphatidyltransferase synthesizes phosphatidylglycerophosphate (PGP). Sixth, phosphatidylglycerophosphatase and protein-tyrosine phosphatase dephosphorylates PGP to form phosphatidylglycerol (PG). Last, cardiolipin synthase catalyzes the synthesis of cardiolipin by transferring a phosphatidyl group from a second CDP-diacylglycerol to PG. It requires a divalent metal cation cofactor.

Reactions among these elements
1. Dihydroxyacetone phosphate + NADH => Glycerol 3-phosphate + NAD; enzyme: Glycerol-3-phosphate dehydrogenase [NAD(+)], cytoplasmic (GPD1)
2. Decanoyl-CoA + Glycerol 3-phosphate => Coenzyme A + LysoPA(10:0/0:0); enzyme: Glycerol-3-phosphate acyltransferase (GPAM), glycerol-3-phosphate acyltransferase
3. LysoPA(10:0/0:0) + Lauroyl-CoA => Coenzyme A + PA(10:0/12:0); enzyme: 1-Acyl-sn-glycerol-3-phosphate acyltransferase epsilon

Proteins
Glycerol-3-phosphate dehydrogenase [NAD(+)], cytoplasmic (GPD1, P21695); 1-Acyl-sn-glycerol-3-phosphate acyltransferase epsilon (AGPAT5, Q9NUQ2); Phosphatidate cytidylyltransferase 2 (CDS2, O95674); CDP-diacylglycerol--glycerol-3-phosphate 3-phosphatidyltransferase, mitochondrial (PGS1, Q32NB8); Phosphatidylglycerophosphatase and protein-tyrosine phosphatase 1 (PTPMT1, Q8WUK0); Cardiolipin synthase (CRLS1, Q9UJA2); Glycerol-3-phosphate acyltransferase

Genes in the diagram
GPAM

Metabolites
CDP-DG(10:0/12:0); Coenzyme A; Cytidine monophosphate; Cytidine triphosphate; Decanoyl-CoA; Dihydroxyacetone phosphate; Glycerol 3-phosphate; Hydrogen Ion; Lauroyl-CoA; LysoPA(10:0/0:0); NAD; NADH; PA(10:0/12:0); PG(16:0/16:0); PGP(10:0/12:0); Phosphate; Pyrophosphate; Water

References
PMID 16678169, PMID 21173190, PMID 22409430, PMID 16460752, PMID 24549054, PMID 7772607, PMID 14702039, PMID 17974005